Pathway: Terpenoid backbone biosynthesis - Nocardioides sp. S5-5
KEGG pathway nocs00900
Organism: Nocardioides sp. S5-5
The steps and any description are KEGG's general ones. This genome's genes are matched to them by orthology.
Only part of this genome's gene assignments is listed here.
Class: Metabolism > Metabolism of terpenoids and polyketides

[Reactions]
  2-C-Methyl-D-erythritol 2,4-cyclodiphosphate => 1-Hydroxy-2-methyl-2-butenyl 4-diphosphate. 2-C-Methyl-D-erythritol 2,4-cyclodiphosphate + 2 Reduced ferredoxin <=> 1-Hydroxy-2-methyl-2-butenyl 4-diphosphate + H2O + 2 Oxidized ferredoxin (R08689, EC 1.17.7.1). Catalysed by (E)-4-hydroxy-3-methylbut-2-enyl-diphosphate synthase: ispG (ACUP6Y_14305).
  2-C-Methyl-D-erythritol 2,4-cyclodiphosphate => 1-Hydroxy-2-methyl-2-butenyl 4-diphosphate. 1-Hydroxy-2-methyl-2-butenyl 4-diphosphate + H2O + Oxidized flavodoxin <=> 2-C-Methyl-D-erythritol 2,4-cyclodiphosphate + Reduced flavodoxin (R10859, EC 1.17.7.3). Catalysed by (E)-4-hydroxy-3-methylbut-2-enyl-diphosphate synthase: ispG.
